One subsystem of 946_or_mb1_mdr_rdr_dp_mb2_lib_bz_fix (JorgeAEP/JorgeEspejel_MasterThesis), a genome-scale metabolic model of an organism or community that the file does not name: 65 reactions and 82 genes.
The model file names no subsystems; reactions are grouped by the subsystem or pathway that their identifiers have in BiGG, VMH, KEGG or MetaCyc, so a group may be only a fragment of its pathway.

reaction | equation | compartment | EC | gene rule | PMID
Arsenate reductase | Arsenate + 2 Reduced glutathione + H+ → Arsenite + Oxidized glutathione + H2O | cytosol | 1.20.4.1 | DJGOON_03739 | -
Chloride transport out via proton antiport (2:1) (periplasm) | 2 Chloride [cytosol] + H+ [periplasm] → 2 Chloride [periplasm] + H+ [cytosol] | several | - | DJGOON_01010 | -
Copper (Cu+2) ABC transporter (periplasm) | ATP [cytosol] + Copper [cytosol] + H2O [cytosol] → ADP [cytosol] + Copper [periplasm] + H+ [cytosol] + Phosphate [cytosol] | several | 3.6.3.4 | DJGOON_01823 | -
23dhbsz3  Fe III import | 2-3-dihydroxybenzoylserine trimer-Fe-III [extracellular space] + H+ [periplasm] → 2-3-dihydroxybenzoylserine trimer-Fe-III [periplasm] + H+ [cytosol] | several | - | DJGOON_02217 and DJGOON_04816 | -
23dhbsz3 Fe III transport via ABC system periplasm | ATP [cytosol] + H2O [cytosol] + 2-3-dihydroxybenzoylserine trimer-Fe-III [periplasm] → ADP [cytosol] + H+ [cytosol] + Phosphate [cytosol] + 2-3-dihydroxybenzoylserine trimer-Fe-III [cytosol] | several | - | - | -
Fe(III)-(2,3-dihydroxybenzoylserine)3 reductase via NADPH | 2 2-3-dihydroxybenzoylserine trimer-Fe-III + NADPH → 2 2-3-dihydroxybenzoylserine trimer + 2 Fe2+ + H+ + NADP+ | cytosol | - | DJGOON_05386 | -
23DHBS polymer hydrolase | H2O + 2-3-dihydroxybenzoylserine trimer → 2,3-dihydroxybenzoylserine + 2-3-dihydroxybenzoylserine dimer + H+ | cytosol | - | - | -
23DHBS polymer hydrolase | 2-3-dihydroxybenzoylserine dimer + H2O → 2 H+ + 2 2,3-dihydroxybenzoylserine | cytosol | - | - | -
Iron (Fe+2) transport out via proton antiport (periplasm) | Fe2+ [cytosol] + H+ [periplasm] → Fe2+ [periplasm] + H+ [cytosol] | several | - | DJGOON_06430 | -
Iron (II) transport via ABC system (periplasm) | ATP [cytosol] + Fe2+ [periplasm] + H2O [cytosol] → ADP [cytosol] + Fe2+ [cytosol] + H+ [cytosol] + Phosphate [cytosol] | several | - | DJGOON_03105 or DJGOON_04018 or DJGOON_06395 or (DJGOON_04488 and DJGOON_04490) | -
Ferroxidase | 4 Fe2+ + 4 H+ + O2 → 4 Iron (Fe3+) + 2 H2O | cytosol | 1.16.3.1 | DJGOON_01554 | -
Ferroxidase | 4 Fe2+ + 4 H+ + O2 → 4 Iron (Fe3+) + 2 H2O | periplasm | 1.16.3.1 | DJGOON_00449 or DJGOON_03593 | -
Iron (III) transport via ABC system (periplasm to cytoplasm) | ATP [cytosol] + Iron (Fe3+) [periplasm] + H2O [cytosol] → ADP [cytosol] + Iron (Fe3+) [cytosol] + H+ [cytosol] + Phosphate [cytosol] | several | 3.6.3.30 | DJGOON_05498 or (DJGOON_05496 and DJGOON_05497 and DJGOON_05498) | -
FMNH2-dependent monooxygenase | Reduced FMN + Isethionic acid + O2 → FMN + Glycolaldehyde + H+ + H2O + Sulfite | cytosol | 1.14.14.5 | DJGOON_01147 or DJGOON_04677 or DJGOON_05662 | -
FMNH2-dependent monooxygenase (methanesulfonate) | Reduced FMN + Methanesulfonate + O2 → Formaldehyde + FMN + H+ + H2O + Sulfite | cytosol | 1.14.14.34, 1.14.14.5 | DJGOON_04677 | -
FMNH2-dependent monooxygenase (ethanesulfonate) | Ethanesulfonate + Reduced FMN + O2 → Acetaldehyde + FMN + H+ + H2O + Sulfite | cytosol | - | DJGOON_04677 | -
FMNH2-dependent monooxygenase (butanesulfonate) | Butanesulfonate + Reduced FMN + O2 → Butanal + FMN + H+ + H2O + Sulfite | cytosol | 1.14.14.5 | DJGOON_04677 | -
FMNH2-dependent monooxygenase (sulfoacetate) | Reduced FMN + O2 + Sulfoacetate → FMN + Glyoxylate + H+ + H2O + Sulfite | cytosol | - | DJGOON_04677 | -
Ferric-dicitrate reductase via nadph | 2 Fe(III)dicitrate + NADPH → 4 Citrate + 2 Fe2+ + H+ + NADP+ | cytosol | - | DJGOON_05386 | -
Iron transport from ferric-dicitrate via ABC system (periplasm) | ATP [cytosol] + Fe(III)dicitrate [periplasm] + H2O [cytosol] → ADP [cytosol] + 2 Citrate [cytosol] + Iron (Fe3+) [cytosol] + H+ [cytosol] + Phosphate [cytosol] | several | - | DJGOON_04269 | -
Fe-enterobactin transport via ABC system (periplasm) | ATP [cytosol] + Fe-enterobactin [periplasm] + H2O [cytosol] → ADP [cytosol] + Fe-enterobactin [cytosol] + H+ [cytosol] + Phosphate [cytosol] | several | 3.6.3.34 | - | -
Fe-enterobactin reduction via nadph | 2 Fe-enterobactin + NADPH → 2 Enterochelin + 2 Fe2+ + H+ + NADP+ | cytosol | - | DJGOON_05386 | -
Enterochelin transport (secretion periplasm) | Enterochelin [periplasm] + H+ [periplasm] → Enterochelin [extracellular space] + H+ [cytosol] | several | - | DJGOON_05520 | -
Mercury (Hg+2) transport out via proton antiport (periplasm) | H+ [periplasm] + Mercury charged 2 [cytosol] → H+ [cytosol] + Mercury charged 2 [periplasm] | several | - | DJGOON_06430 | -
Magnesium (+2) transport in via diffusion | Magnesium [periplasm] → Magnesium [cytosol] | several | - | DJGOON_02208 or DJGOON_05387 | -
Magnesium (Mg+2) ABC transporter (ubtake, periplasm) | ATP [cytosol] + H2O [cytosol] + Magnesium [periplasm] → ADP [cytosol] + H+ [cytosol] + Magnesium [cytosol] + Phosphate [cytosol] | several | 3.6.3.2 | DJGOON_02689 or DJGOON_05711 | -
Molybdate transport via ABC system (periplasm) | ATP [cytosol] + H2O [cytosol] + Molybdate [periplasm] → ADP [cytosol] + H+ [cytosol] + Molybdate [cytosol] + Phosphate [cytosol] | several | 3.6.3.29 | DJGOON_00278 or DJGOON_02965 or DJGOON_05874 or (DJGOON_02965 and DJGOON_05872) or (DJGOON_02965 and DJGOON_04682 and DJGOON_05872) or (DJGOON_04659 and DJGOON_04660 and DJGOON_04661 and DJGOON_04682) | -
Nitrious oxide transport (diffusion) | Nitrous oxide [periplasm] ⇌ Nitrous oxide [cytosol] | several | - | none (spontaneous) | -
Sodium transport out via proton antiport (cytoplasm to periplasm) | H+ [periplasm] + Sodium [cytosol] → H+ [cytosol] + Sodium [periplasm] | several | - | DJGOON_02577 or DJGOON_05361 | -
Ammonia reversible transport (periplasm) | Ammonium [periplasm] ⇌ Ammonium [cytosol] | several | - | DJGOON_02026 or DJGOON_05421 (can also be spontaneous) | -
O2 transport via diffusion (periplasm) | O2 [periplasm] ⇌ O2 [cytosol] | several | - | none (spontaneous) | -
Phosphate reversible transport via symport (periplasm) | H+ [periplasm] + Phosphate [periplasm] → H+ [cytosol] + Phosphate [cytosol] | several | - | DJGOON_03172 | -
Phosphate export via facillated diffusion (periplasm) | Phosphate [cytosol] → Phosphate [periplasm] | several | - | DJGOON_02961 | -
Phosphate transport via ABC system (uptake, periplasm) | ATP [cytosol] + H2O [cytosol] + Phosphate [periplasm] → ADP [cytosol] + H+ [cytosol] + 2 Phosphate [cytosol] | several | 3.6.3.27 | DJGOON_04096 and DJGOON_04097 and DJGOON_04098 and DJGOON_04099 | -
Salmochelin S4 Fe III transport via ABC system periplasm | ATP [cytosol] + H2O [cytosol] + Salmochelin-S4-Fe-III [periplasm] → ADP [cytosol] + H+ [cytosol] + Phosphate [cytosol] + Salmochelin-S4-Fe-III [cytosol] | several | - | - | -
Salmochelin S4 Fe III reduction Fe III unloading | Reduced FMN + 2 Salmochelin-S4-Fe-III → 2 Fe2+ + FMN + 2 H+ + 2 Salmochelin-S4 | cytosol | - | - | -
Salmochelin S4 transport secretion periplasm | H+ [periplasm] + Salmochelin-S4 [periplasm] → H+ [cytosol] + Salmochelin-S4 [extracellular space] | several | - | - | -
Selenite transport via diffusion, cytosol | Selenite [extracellular space] ⇌ Selenite [cytosol] | several | - | - | -
Selenatenate transport via ABC system (periplasm) | ATP [cytosol] + H2O [cytosol] + Selenate [periplasm] → ADP [cytosol] + H+ [cytosol] + Phosphate [cytosol] + Selenate [cytosol] | several | - | (DJGOON_02963 and DJGOON_02965) or (DJGOON_02963 and DJGOON_04662) or (DJGOON_02965 and DJGOON_05872) or (DJGOON_02965 and DJGOON_04682 and DJGOON_05872) or (DJGOON_03690 and DJGOON_04674 and DJGOON_04679) or (DJGOON_05637 and DJGOON_05638 and DJGOON_05639) | -
Selenate reductase | Menaquinol 8 + Selenate → H2O + Menaquinone 8 + Selenite | cytosol | - | DJGOON_05606 or DJGOON_05865 | -
SELt | Selenate [extracellular space] ⇌ Selenate [cytosol] | several | - | - | -
Selenate transport via proton symport (periplasm) | 2 H+ [periplasm] + Selenate [periplasm] → 2 H+ [cytosol] + Selenate [cytosol] | several | - | DJGOON_02965 and DJGOON_05872 | -
Selenite ABC transporter (periplasm) | ATP [cytosol] + H2O [cytosol] + Selenite [periplasm] → ADP [cytosol] + H+ [cytosol] + Phosphate [cytosol] + Selenite [cytosol] | several | - | (DJGOON_02965 and DJGOON_05872) or (DJGOON_02965 and DJGOON_04682 and DJGOON_05872) | -
Selenite transport via proton symport (periplasm) | H+ [periplasm] + Selenite [periplasm] → H+ [cytosol] + Selenite [cytosol] | several | - | DJGOON_02965 and DJGOON_05872 | -
Sulfate transport in via proton symport (periplasm to cytoplasm) | H+ [periplasm] + Sulfate [periplasm] → H+ [cytosol] + Sulfate [cytosol] | several | - | DJGOON_03625 | -
Sulfate transport via ABC system (periplasm) | ATP [cytosol] + H2O [cytosol] + Sulfate [periplasm] → ADP [cytosol] + H+ [cytosol] + Phosphate [cytosol] + Sulfate [cytosol] | several | 3.6.3.25 | DJGOON_02963 or DJGOON_02965 or DJGOON_05874 or (DJGOON_02963 and DJGOON_02965) or (DJGOON_02965 and DJGOON_05872) or (DJGOON_02963 and DJGOON_02965 and DJGOON_04662) or (DJGOON_02965 and DJGOON_04682 and DJGOON_05872) or (DJGOON_04659 and DJGOON_04660 and DJGOON_04661 and DJGOON_04682) | -
Thiosulfate transport via ABC system (periplasm) | ATP [cytosol] + H2O [cytosol] + Thiosulfate [periplasm] → ADP [cytosol] + H+ [cytosol] + Phosphate [cytosol] + Thiosulfate [cytosol] | several | 3.6.3.25 | DJGOON_02965 or (DJGOON_02963 and DJGOON_02965) or (DJGOON_02965 and DJGOON_05872) or (DJGOON_02963 and DJGOON_02965 and DJGOON_04662) or (DJGOON_02965 and DJGOON_04682 and DJGOON_05872) or (DJGOON_04659 and DJGOON_04660 and DJGOON_04661 and DJGOON_04682) | -
Cadmium (Cd+2) ABC transporter (periplasm) | ATP [cytosol] + Cadmium [cytosol] + H2O [cytosol] → ADP [cytosol] + Cadmium [periplasm] + H+ [cytosol] + Phosphate [cytosol] | several | 3.6.3.3, 3.6.3.46 | DJGOON_05362 | -
Cadmium (+2) transport in via permease (no H+) | Cadmium [periplasm] → Cadmium [cytosol] | several | - | - | -
Cadmium (Cd+2) transport out via proton antiport (periplasm) | Cadmium [cytosol] + H+ [periplasm] → Cadmium [periplasm] + H+ [cytosol] | several | - | DJGOON_06417 or DJGOON_06430 | -
Cobalt (Co+2) transport out via proton antiport (periplasm) | Co2+ [cytosol] + H+ [periplasm] → Co2+ [periplasm] + H+ [cytosol] | several | - | DJGOON_06417 or DJGOON_06430 | -
Cobalt transport in via permease (no H+) | Co2+ [periplasm] → Co2+ [cytosol] | several | - | DJGOON_02208 or DJGOON_05387 | -
Potassium ABC transporter (periplasm) | ATP [cytosol] + H2O [cytosol] + Potassium [periplasm] → ADP [cytosol] + H+ [cytosol] + Potassium [cytosol] + Phosphate [cytosol] | several | 3.6.3.10, 3.6.3.12 | DJGOON_01478 or (DJGOON_01481 and DJGOON_01482) or (DJGOON_01480 and DJGOON_01481 and DJGOON_01482) | -
Potassium transport out via proton antiport (periplasm) | H+ [periplasm] + Potassium [cytosol] → H+ [cytosol] + Potassium [periplasm] | several | - | DJGOON_01785 or DJGOON_02577 or DJGOON_03809 or DJGOON_06219 or (DJGOON_03304 and DJGOON_03305 and DJGOON_03306 and DJGOON_03307 and DJGOON_03308 and DJGOON_03309) | -
Potassium transport in via proton symport (periplasm) | H+ [periplasm] + Potassium [periplasm] → H+ [cytosol] + Potassium [cytosol] | several | - | DJGOON_02234 or DJGOON_04220 | -
Manganese (Mn+2) transport out via proton antiport (periplasm) | H+ [periplasm] + Manganese [cytosol] → H+ [cytosol] + Manganese [periplasm] | several | - | DJGOON_06417 or DJGOON_06430 | -
Manganese Mn2 transport via ABC system periplasm | ATP [cytosol] + H2O [cytosol] + Manganese [periplasm] → ADP [cytosol] + H+ [cytosol] + Manganese [cytosol] + Phosphate [cytosol] | several | 3.6.3.35 | DJGOON_04488 or (DJGOON_04488 and DJGOON_04490) | -
Nickle (Ni+2) transport out via proton antiport (periplasm) | H+ [periplasm] + Nickel [cytosol] → H+ [cytosol] + Nickel [periplasm] | several | - | DJGOON_06417 or DJGOON_06430 | -
Nickel (+2) transport in via permease (no H+) | Nickel [periplasm] → Nickel [cytosol] | several | - | DJGOON_01232 or DJGOON_02208 or DJGOON_05387 | -
Nickel transport via ABC system (uptake, periplasm) | ATP [cytosol] + H2O [cytosol] + Nickel [periplasm] → ADP [cytosol] + H+ [cytosol] + Nickel [cytosol] + Phosphate [cytosol] | several | 3.6.3.24 | DJGOON_00663 or DJGOON_03293 or DJGOON_04419 or DJGOON_05711 or (DJGOON_02560 and DJGOON_03921) | -
Nitrite transport in via proton symport, reversible (periplasm) | H+ [periplasm] + Nitrite [periplasm] → H+ [cytosol] + Nitrite [cytosol] | several | - | DJGOON_05322 | -
Nitrate transport in via nitrite antiport (periplasm) | Nitrite [cytosol] + Nitrate [periplasm] → Nitrite [periplasm] + Nitrate [cytosol] | several | - | DJGOON_00307 | -
Zinc (Zn+2) ABC transporter, efflux (periplasm) | ATP [cytosol] + H2O [cytosol] + Zinc [cytosol] → ADP [cytosol] + H+ [cytosol] + Phosphate [cytosol] + Zinc [periplasm] | several | 3.6.3.5 | DJGOON_05362 | -
Zinc (Zn+2) transport via ABC system (periplasm) | ATP [cytosol] + H2O [cytosol] + Zinc [periplasm] → ADP [cytosol] + H+ [cytosol] + Phosphate [cytosol] + Zinc [cytosol] | several | 3.6.3.5 | DJGOON_01257 | -
Zinc (Zn+2) transport out via proton antiport (periplasm) | H+ [periplasm] + Zinc [cytosol] → H+ [cytosol] + Zinc [periplasm] | several | - | DJGOON_06417 or DJGOON_06430 | -

Genes: DJGOON_03739, DJGOON_05362, DJGOON_06417, DJGOON_06430, DJGOON_01010, DJGOON_02208, DJGOON_05387, DJGOON_01823, DJGOON_02217, DJGOON_04816, DJGOON_01147, DJGOON_04677, DJGOON_05662, DJGOON_03105, DJGOON_04018, DJGOON_06395, DJGOON_04488, DJGOON_04490, DJGOON_05386, DJGOON_04269, DJGOON_05498, DJGOON_05496, DJGOON_05497, DJGOON_05520, DJGOON_01554, DJGOON_00449, DJGOON_03593, DJGOON_01478, DJGOON_01481, DJGOON_01482, DJGOON_01480, DJGOON_02234, DJGOON_04220, DJGOON_01785, DJGOON_02577, DJGOON_03809, DJGOON_06219, DJGOON_03304, DJGOON_03305, DJGOON_03306, DJGOON_03307, DJGOON_03308, DJGOON_03309, DJGOON_02689, DJGOON_05711, DJGOON_00278, DJGOON_02965, DJGOON_05874, DJGOON_05872, DJGOON_04682, DJGOON_04659, DJGOON_04660, DJGOON_04661, DJGOON_05361, DJGOON_02026, DJGOON_05421, DJGOON_01232, DJGOON_00663, DJGOON_03293, DJGOON_04419, DJGOON_02560, DJGOON_03921, DJGOON_05322, DJGOON_00307, DJGOON_03172, DJGOON_02961, DJGOON_04096, DJGOON_04097, DJGOON_04098, DJGOON_04099, DJGOON_05606, DJGOON_05865, DJGOON_02963, DJGOON_04662, DJGOON_03690, DJGOON_04674, DJGOON_04679, DJGOON_05637, DJGOON_05638, DJGOON_05639, DJGOON_03625, DJGOON_01257

Subsystem: Inorganic Ion Transport and Metabolism